Sphingolipid metabolism in Escherichia coli O104 H4 str Ec11 4988
Subsystem of AGORA2 Escherichia coli O104 H4 str Ec11 4988, a genome-scale metabolic model of Escherichia coli O104 H4 str Ec11 4988, version 2.01. It holds 13 reactions and 7 genes.

- N-Acetyl-D-galactosaminyl-1,4-beta-N-acetylneuraminyl-2,3-alpha-D- galactosyl-1,4-beta-D-glucosylceramide + Water <-> N-acetylneuraminate + GA2 in the cytosol. N-Acetyl-D-galactosaminyl-(N-acetylneuraminyl)-D-galactosyl-D-glucosylceramide Hydrolase, encoded by WP_000871517.1.
- beta-D-Galactosyl-1,4-beta-D-glucosylceramide + N-acetylneuraminate <-> alpha-N-acetylneuraminosyl-(2->3)-beta-D-galactosyl-(1->4)-beta-D-glucosylceramide(1-) + Water in the cytosol. (N-Acetylneuraminyl)-D-galactosyl-D-glucosylceramide hydrolase, encoded by WP_000871517.1.
- beta-D-Galactosyl-1,4-beta-D-glucosylceramide + Water <-> D-Galactose + D-glucosyl-N-acylsphingosine in the cytosol. beta-D-Galactosyl-1,4-beta-D-glucosylceramide galactohydrolase, encoded by BAE65_RS00625.
- beta-D-Galactosyl-1,4-beta-D-glucosylceramide + Water <-> beta D-Galactose + D-glucosyl-N-acylsphingosine in the cytosol. beta-D-Galactosyl-1,4-beta-D-glucosylceramide galactohydrolase, encoded by BAE65_RS00625.
- ceramide 1-phosphate(2-) + Water -> N-acylsphingosine + hydrogenphosphate in the cytosol. Phosphatidate Phosphatase (EC 3.1.3.4), encoded by WP_001299673.1.
- N-acylsphingosine + Phosphatidylcholine -> diglyceride + sphingomyelin betaine in the cytosol. Sphingomyelin Synthase (Homo Sapiens), encoded by WP_000461657.1.
- Water + sphingomyelin betaine -> choline phosphate(1-) + N-acylsphingosine + proton in the cytosol. Sphingomyelin Phosphodiesterase (EC 3.1.4.12), encoded by BAE65_RS23835.
- Phosphodimethylethanolamine + S-Adenosyl-L-methionine <-> S-Adenosyl-L-homocysteine + choline phosphate(1-) in the cytosol. S-Adenosyl-L-Methionine:Phosphodimethylethanolamine N-Methyltransferase (EC 2.1.1.103), encoded by WP_000139040.1.
- N-methylethanolaminium phosphate(1-) + S-Adenosyl-L-methionine <-> Phosphodimethylethanolamine + S-Adenosyl-L-homocysteine + 2 proton in the cytosol. S-Adenosyl-L-Methionine:Methylethanolamine Phosphate N-Methyltransferase (EC 2.1.1.103), encoded by WP_000139040.1.
- Water + sphingosine 1-phosphate(1-) -> hydrogenphosphate + sphingosine(1+) in the cytosol. Phosphatidate Phosphatase (EC 3.1.3.4), encoded by WP_001299673.1.
- N-acetylneuraminosyl-D-galactosyl-N-acetyl-D-galactosaminyl-(N-acetylneuraminosyl)-D-galactosyl-D-glucosylceramide dianion + Water -> N-acetylneuraminate + ganglioside GM1 in the cytosol. Sialidase, Cytosol (Neu2), encoded by WP_000871517.1.
- proton + Palmitoyl-CoA (n-C16:0CoA) + L-serine -> (2S)-1-hydroxy-3-oxooctadecan-2-aminium + Carbon dioxide + Coenzyme A in the cytosol. Serine C-Palmitoyltransferase (EC 2.3.1.50), encoded by WP_000184831.1.
- Water + (2S,3R)-2-azaniumyl-3-hydroxyoctadecyl phosphate -> hydrogenphosphate + sphinganine(1+) in the cytosol. 3-Sn-Phosphatidate Phosphohydrolase Sphingolipid Metabolism (EC 3.1.3.4), encoded by WP_001299673.1.

Genes: WP_000871517.1, BAE65_RS00625, WP_001299673.1, BAE65_RS23835, WP_000184831.1, WP_000461657.1, WP_000139040.1